Cardiolipin Biosynthesis CL(18:1(9Z)/18:0/20:2(11Z,14Z)/18:0) (SMP0214492)

Organism: Homo sapiens
Category: Metabolic

Summary
Cardiolipin (CL) is an important component of the inner mitochondrial membrane where it constitutes about 20% of the total lipid composition. It is essential for the optimal function of numerous enzymes that are involved in mitochondrial energy metabolism (Wikipedia). Cardiolipin biosynthesis occurs mainly in the mitochondria, but there also exists an alternative synthesis route for CDP-diacylglycerol that takes place in the endoplasmic reticulum. This second route may supplement this pathway. All membrane-localized enzymes are coloured dark green in the image. First, dihydroxyacetone phosphate (or glycerone phosphate) from glycolysis is used by the cytosolic enzyme glycerol-3-phosphate dehydrogenase [NAD(+)] to synthesize sn-glycerol 3-phosphate. Second, the mitochondrial outer membrane enzyme glycerol-3-phosphate acyltransferase esterifies an acyl-group to the sn-1 position of sn-glycerol 3-phosphate to form 1-acyl-sn-glycerol 3-phosphate (lysophosphatidic acid or LPA). Third, the enzyme 1-acyl-sn-glycerol-3-phosphate acyltransferase converts LPA into phosphatidic acid (PA or 1,2-diacyl-sn-glycerol 3-phosphate) by esterifying an acyl-group to the sn-2 position of the glycerol backbone. PA is then transferred to the inner mitochondrial membrane to continue cardiolipin synthesis. Fourth, magnesium-dependent phosphatidate cytidylyltransferase catalyzes the conversion of PA into CDP-diacylglycerol. Fifth, CDP-diacylglycerol--glycerol-3-phosphate 3-phosphatidyltransferase synthesizes phosphatidylglycerophosphate (PGP). Sixth, phosphatidylglycerophosphatase and protein-tyrosine phosphatase dephosphorylates PGP to form phosphatidylglycerol (PG). Last, cardiolipin synthase catalyzes the synthesis of cardiolipin by transferring a phosphatidyl group from a second CDP-diacylglycerol to PG. It requires a divalent metal cation cofactor.

Proteins
Glycerol-3-phosphate dehydrogenase [NAD(+)], cytoplasmic (GPD1, P21695); 1-Acyl-sn-glycerol-3-phosphate acyltransferase epsilon (AGPAT5, Q9NUQ2); Phosphatidate cytidylyltransferase 2 (CDS2, O95674); CDP-diacylglycerol--glycerol-3-phosphate 3-phosphatidyltransferase, mitochondrial (PGS1, Q32NB8); Phosphatidylglycerophosphatase and protein-tyrosine phosphatase 1 (PTPMT1, Q8WUK0); Cardiolipin synthase (CRLS1, Q9UJA2); Glycerol-3-phosphate acyltransferase

Genes in the diagram
GPAM

Metabolites
CDP-DG(18:1(9Z)/18:0); Coenzyme A; Cytidine monophosphate; Cytidine triphosphate; Dihydroxyacetone phosphate; Glycerol 3-phosphate; Hydrogen Ion; LysoPA(18:1(9Z)/0:0); NAD; NADH; Oleoyl-CoA; PA(18:1(9Z)/18:0); PG(16:0/16:0); PGP(18:1(9Z)/18:0); Phosphate; Pyrophosphate; Stearoyl-CoA; Water

Reactions among these elements
1. Dihydroxyacetone phosphate + NADH => Glycerol 3-phosphate + NAD; enzyme: Glycerol-3-phosphate dehydrogenase [NAD(+)], cytoplasmic (GPD1)
2. Oleoyl-CoA + Glycerol 3-phosphate => Coenzyme A + LysoPA(18:1(9Z)/0:0); enzyme: Glycerol-3-phosphate acyltransferase (GPAM), glycerol-3-phosphate acyltransferase
3. LysoPA(18:1(9Z)/0:0) + Stearoyl-CoA => PA(18:1(9Z)/18:0) + Coenzyme A; enzyme: 1-Acyl-sn-glycerol-3-phosphate acyltransferase epsilon (AGPAT5)
4. Cytidine triphosphate + PA(18:1(9Z)/18:0) => Pyrophosphate + CDP-DG(18:1(9Z)/18:0); enzyme: Phosphatidate cytidylyltransferase 2 (CDS2)
5. CDP-DG(18:1(9Z)/18:0) + Glycerol 3-phosphate => PGP(18:1(9Z)/18:0) + Cytidine monophosphate; enzyme: CDP-diacylglycerol--glycerol-3-phosphate 3-phosphatidyltransferase, mitochondrial (PGS1)

References
PMID 16678169, PMID 21173190, PMID 22409430, PMID 18238778, PMID 16460752, PMID 24549054, PMID 7772607, PMID 14702039, PMID 17974005